1613.511 (emmamglass/ProbioticsAndWomensHealth): Vitamin B6 metabolism
Organism: Limosilactobacillus fermentum
8 reactions and 6 genes.
The model file names no subsystems; reactions are grouped by the subsystem or pathway that their identifiers have in BiGG, VMH, KEGG or MetaCyc, so a group may be only a fragment of its pathway.
Identifiers like bur:Bcep18194_B2855 are KEGG genes, often of other species, which seem to stand in for this genome's matching genes.

reaction | equation | compartment | EC | gene rule | PMID
PYRIDOXINE-4-DEHYDROGENASE-RXN | Pyridoxol + NADP <=> Pyridoxal + NADPH + H+ | cytosol | 1.1.1.65 | bur:Bcep18194_B2855 or rru:Rru_A1059 | -
Rxnbwi-11.D | ATP + Pyridoxal <=> Pyridoxal phosphate + ADP + H+ | cytosol | 2.7.1.35 | lfr:LC40_0613 | -
2.7.1.35 (Plastidal) | ATP + Pyridoxol <=> Pyridoxine phosphate + ADP + H+ | cytosol | 2.7.1.-, 2.7.1.35 | lfr:LC40_0613 | -
2.7.1.35 (Plastidal) | PM + ATP <=> Pyridoxamine phosphate + ADP + H+ | cytosol | 2.7.1.35 | lfr:LC40_0613 | -
NAD-dependent threonine 4-phosphate dehydrogenase | 4-(Phosphonooxy)-threonine + NAD <=> 2-Amino-3-oxo-4-phosphonooxybutyrate + NADH + H+ | cytosol | 1.1.1.262 | rhj:HZY79_12550 | -
rxn05116 | H+ + 2-Amino-3-oxo-4-phosphonooxybutyrate => 3-Amino-2-oxopropyl phosphate + CO2 | cytosol | - | rhj:HZY79_12550 | -
O-Phospho-4-hydroxy-L-threonine:2-oxoglutarate aminotransferase | 4-(Phosphonooxy)-threonine + 2-Oxoglutarate <=> 2-Oxo-3-hydroxy-4-phosphobutanoate + L-Glutamate | cytosol | 2.6.1.52 | lff:LBFF_0794 | -
O-Phospho-4-hydroxy-L-threonine phospho-lyase (adding water) | H2O + 4-(Phosphonooxy)-threonine => 4-Hydroxy-L-threonine + Phosphate | cytosol | 4.2.3.1 | lff:LBFF_1261 | -

Genes: bur:Bcep18194_B2855, rru:Rru_A1059, lfr:LC40_0613, rhj:HZY79_12550, lff:LBFF_0794, lff:LBFF_1261